Murein Biosynthesis in Sphingomonas phyllosphaerae 5 2
Subsystem of EMBL GEMs Sphingomonas phyllosphaerae 5 2, a genome-scale metabolic model of Sphingomonas phyllosphaerae 5 2. It holds 12 reactions and 6 genes.
The model file names no subsystems; reactions are grouped by the subsystem or pathway that their identifiers have in BiGG, VMH, KEGG or MetaCyc, so a group may be only a fragment of its pathway.

- H2O + Two linked disacharide pentapeptide and tripeptide murein units (uncrosslinked, middle of chain) => D-Alanine + Two linked disacharide tetrapeptide and tripeptide murein units (uncrosslinked, middle of chain) in the periplasm. Murein D,D-carboxypeptidase (murein5p3p) (periplasm) (EC 3.4.16.4), encoded by WP_022686382.1.
- H2O + Two linked disacharide tetrapeptide and tripeptide murein units (uncrosslinked, middle of chain) => D-Alanine + Two linked disacharide tripeptide murein units (uncrosslinked, middle of chain) in the periplasm. Murein L,D-carboxypeptidase (murein4p3p) (periplasm) (EC 3.4.17.13), no gene assigned.
- 2 Undecaprenyl-diphospho-N-acetylmuramoyl-(N-acetylglucosamine)-L-ala-D-glu-meso-2,6-diaminopimeloyl-D-ala-D-ala [cytosol] => 2 H+ [cytosol] + 2 Undecaprenyl diphosphate [cytosol] + Two linked disacharide pentapeptide murein units (uncrosslinked, middle of chain) [periplasm]. Murein polymerizing transglycosylase, encoded by WP_022686863.1 or WP_022687580.1 or WP_081645180.1.
- Two linked disacharide pentapeptide murein units (uncrosslinked, middle of chain) => D-Alanine + Two disacharide linked murein units, pentapeptide crosslinked tetrapeptide (A2pm->D-ala) (middle of chain) in the periplasm. Murein crosslinking transpeptidase 1A:(A2pm->D-ala) (periplasm), encoded by WP_022687580.1 or WP_043129953.1.
- H2O + Two disacharide linked murein units, pentapeptide crosslinked tetrapeptide (A2pm->D-ala) (middle of chain) => D-Alanine + Two disacharide linked murein units, tetrapeptide corsslinked tetrapeptide (A2pm->D-ala) (middle of chain) in the periplasm. Murein D,D-carboxypeptidase (murein5px4p) (periplasm) (EC 3.4.16.4), encoded by WP_022686382.1.
- Two linked disacharide pentapeptide murein units (uncrosslinked, middle of chain) => D-Alanyl-D-alanine + Two disacharide linked murein units, pentapeptide corsslinked tripeptide (A2pm->A2pm) (middle of chain) in the periplasm. Murein crosslinking transpeptidase 1B:(A2pm->A2pm) (periplasm), encoded by WP_043129953.1.
- H2O + Two linked disacharide pentapeptide murein units (uncrosslinked, middle of chain) => D-Alanine + Two linked disacharide pentapeptide and tetrapeptide murein units (uncrosslinked, middle of chain) in the periplasm. Murein D,D-carboxypeptidase (murein5p5p) (periplasm) (EC 3.4.16.4), encoded by WP_022686382.1.
- H2O + Two linked disacharide pentapeptide and tetrapeptide murein units (uncrosslinked, middle of chain) => D-Alanine + Two linked disacharide tetrapeptide murein units (uncrosslinked, middle of chain) in the periplasm. Murein D,D-carboxypeptidase (murein5p4p) (periplasm) (EC 3.4.16.4), encoded by WP_022686382.1.
- H2O + Two linked disacharide tetrapeptide murein units (uncrosslinked, middle of chain) => D-Alanine + Two linked disacharide tetrapeptide and tripeptide murein units (uncrosslinked, middle of chain) in the periplasm. Murein L,D-carboxypeptidase (murein4p4p) (periplasm) (EC 3.4.17.13), no gene assigned.
- Undecaprenyl-diphospho-N-acetylmuramoyl-(N-acetylglucosamine)-L-ala-D-glu-meso-2,6-diaminopimeloyl-D-ala-D-ala [cytosol] + Two linked disacharide pentapeptide murein units (uncrosslinked, middle of chain) [periplasm] => H+ [cytosol] + Undecaprenyl diphosphate [cytosol] + Three linked disacharide pentapeptide murein units (uncrosslinked, middle of chain) [periplasm]. Murein polymerizing transglycosylase 2 (three linked units), encoded by WP_022686210.1.
- Three linked disacharide pentapeptide murein units (uncrosslinked, middle of chain) => 2 D-Alanine + Three disacharide linked murein units (pentapeptide crosslinked tetrapeptide (A2pm->D-ala) tetrapeptide corsslinked tetrapeptide (A2pm->D-ala)) (middle of chain) in the periplasm. Murein crosslinking transpeptidase 1A:(A2pm->D-ala) (periplasm), encoded by WP_022687580.1 or WP_043129953.1.
- H2O + Three disacharide linked murein units (pentapeptide crosslinked tetrapeptide (A2pm->D-ala) tetrapeptide corsslinked tetrapeptide (A2pm->D-ala)) (middle of chain) => D-Alanine + Three disacharide linked murein units (tetrapeptide crosslinked tetrapeptide (A2pm->D-ala) & tetrapeptide corsslinked tetrapeptide (A2pm->D-ala)) (middle of chain) in the periplasm. Murein D,D-carboxypeptidase (murein5px4px4p) (periplasm) (EC 3.4.16.4), encoded by WP_022686382.1.